Pathway: Pentose and glucuronate interconversions - Synechocystis sp. PCC 7338
KEGG pathway synh00040
Organism: Synechocystis sp. PCC 7338 (Prokaryotes > Bacteria > Cyanobacteriota > Synechocystis)
Derived from the reference map by orthology, which does not show that the pathway is active here.
Only part of this genome's gene assignments is listed here.
Class: Metabolism > Carbohydrate metabolism

## Reactions
  D-Glucuronate <=> L-Gulonate. L-Gulonate + NADP+ <=> D-Glucuronate + NADPH + H+ (R01481, EC 1.1.1.2). Catalysed by alcohol dehydrogenase (NADP+): HTZ78_01375.
